Cofactor and Prosthetic Group Biosynthesis: Isoprenoid Biosynthesis in an organism or community that the file does not name
Subsystem of Model Exported from COBRA Toolbox (Diogo-Antunes/MastersProject), a genome-scale metabolic model of an organism or community that the file does not name. It holds 12 reactions and 10 genes.

- Coenzyme-A + R-Mevalonate + 2 Nicotinamide-adenine-dinucleotide-phosphate <=> 2 H+ + Hydroxymethylglutaryl-CoA + 2 Nicotinamide-adenine-dinucleotide-phosphate-reduced in the cytosol. Hydroxymethylglutaryl CoA reductase (EC 1.1.1.34), encoded by L_RS08200. PMID 23974365, 32194617, 26970054, 29147021, 25527553.
- ATP + R-Mevalonate => R-5-Phosphomevalonate + ADP + H+ in the cytosol. Mevalonate kinase (ATP) (EC 2.7.1.36), encoded by L_RS02110. PMID 23974365, 32194617, 26970054, 29147021, 25527553, 30625152.
- R-5-Phosphomevalonate + ATP => R-5-Diphosphomevalonate + ADP in the cytosol. Phosphomevalonate kinase (EC 2.7.4.2), encoded by L_RS02120. PMID 23974365, 32194617, 26970054, 29147021, 25527553, 30625152.
- R-5-Diphosphomevalonate + ATP => ADP + CO2 + Isopentenyl-diphosphate + Phosphate in the cytosol. Diphosphomevalonate decarboxylase (EC 4.1.1.33), encoded by L_RS02115. PMID 23974365, 32194617, 26970054, 29147021, 25527553, 30625152.
- Dimethylallyl-diphosphate + Isopentenyl-diphosphate => Geranyl-diphosphate + Diphosphate in the cytosol. Dimethylallyltranstransferase (EC 2.5.1.1), encoded by L_RS04520 or L_RS03360. PMID 23974365, 32194617, 29147021, 25527553, 30625152, 29020004.
- Geranyl-diphosphate + Isopentenyl-diphosphate => Farnesyl-diphosphate + Diphosphate in the cytosol. Geranyltranstransferase (EC 2.5.1.10), encoded by L_RS04520. PMID 23974365, 32194617, 29147021, 25527553, 30625152, 29020004.
- Farnesyl-diphosphate + 5 Isopentenyl-diphosphate => All-trans-Octaprenyl-diphosphate + 5 Diphosphate in the cytosol. Octaprenyl pyrophosphate synthase (EC 2.5.1.90), encoded by L_RS00995 or L_RS07025 or L_RS04520. PMID 32194617, 29147021, 29020004.
- Farnesyl-diphosphate + 8 Isopentenyl-diphosphate => 8 Diphosphate + Undecaprenyl-diphosphate in the cytosol. Undecaprenyl diphosphate synthase (EC 2.5.1.31), encoded by L_RS07025 and L_RS11165. PMID 23974365, 32194617, 26970054, 29147021, 25527553, 30625152, 29020004.
- Isopentenyl-diphosphate <=> Dimethylallyl-diphosphate in the cytosol. Isopentenyl-diphosphate D-isomerase (EC 5.3.3.2), encoded by L_RS02125. PMID 23974365, 32194617, 26970054, 29147021, 25527553.
- CTP + R-Mevalonate => R-5-Phosphomevalonate + CDP + H+ in the cytosol. Mevalonate kinase (CTP) (EC 2.7.1.36), encoded by L_RS02110. PMID 30625152.
- GTP + R-Mevalonate => R-5-Phosphomevalonate + GDP + H+ in the cytosol. Mevalonate kinase (GTP) (EC 2.7.1.36), encoded by L_RS02110. PMID 30625152.
- R-Mevalonate + UTP => R-5-Phosphomevalonate + H+ + UDP in the cytosol. Mevalonate kinase (UTP) (EC 2.7.1.36), encoded by L_RS02110. PMID 30625152.

Genes: L_RS04520, L_RS03360, L_RS02115, L_RS08200, L_RS02125, L_RS02110, L_RS00995, L_RS07025, L_RS02120, L_RS11165